Pathway: Arginine biosynthesis - Lactobacillus helveticus H9
KEGG pathway lhh00220
Organism: Lactobacillus helveticus H9 (Prokaryotes > Bacteria > Bacilli > Lactobacillus)
The steps and any description are KEGG's general ones. This genome's genes are matched to them by orthology.
Class: Metabolism > Amino acid metabolism

[Ornithine-ammonia cycle (module M00978, partly present)]
(1) Ammonia => L-Glutamine. ATP + L-Glutamate + Ammonia <=> ADP + Orthophosphate + L-Glutamine (R00253, EC 6.3.1.2). Catalysed by glutamine synthetase: LBH_1303.
(2) L-Glutamine => Carbamoyl phosphate. 2 ATP + L-Glutamine + HCO3- + H2O <=> 2 ADP + Orthophosphate + L-Glutamate + Carbamoyl phosphate (R00575, EC 6.3.5.5). Catalysed by carbamoyl-phosphate synthase large subunit: carB (LBH_1023), carB (LBH_1212); carbamoyl-phosphate synthase small subunit: LBH_1024, LBH_1213.
(3) Carbamoyl phosphate => L-Citrulline. Carbamoyl phosphate + L-Ornithine <=> Orthophosphate + L-Citrulline (R01398, EC 2.1.3.3). Catalysed by ornithine carbamoyltransferase: arcB (LBH_1083).
(4) L-Citrulline => N-(L-Arginino)succinate. Reaction R01954. No gene is listed for this step.
(5) N-(L-Arginino)succinate => L-Arginine. Reaction R01086. No gene is listed for this step.
(6) L-Arginine => CO2 + Ammonia. Reaction R13308. No gene is listed for this step.

[Further reactions]
  L-Glutamine => Ammonia. L-Glutamine + H2O <=> L-Glutamate + Ammonia (R00256, EC 3.5.1.2, 6.3.5.5). Catalysed by carbamoyl-phosphate synthase large subunit: carB; carbamoyl-phosphate synthase small subunit: LBH_1024, LBH_1213; phosphoribosylformylglycinamidine synthase subunit PurQ / glutaminase: LBH_1281.
